Membrane Lipid Metabolism in an organism or community that the file does not name
Subsystem of NP_bin_55_pep (JianfengLiu1/Biohydrogen_GEMs_iMeta), a genome-scale metabolic model of an organism or community that the file does not name. It holds 20 reactions and 4 genes.
The model file names no subsystems; reactions are grouped by the subsystem or pathway that their identifiers have in BiGG, VMH, KEGG or MetaCyc, so a group may be only a fragment of its pathway.

1. Acetyl-CoA C-acyltransferase (octanoyl-CoA) (r) (ACACT4r), EC 2.3.1.16, 2.3.1.9
   Acetyl-CoA + Octanoyl-CoA (n-C8:0CoA) <=> 3-Oxodecanoyl-CoA + Coenzyme A  (cytosol)

2. 3-hydroxyacyl-CoA dehydrogenase (3-oxodecanoyl-CoA) (HACD4), EC 1.1.1.211, 1.1.1.35
   3-Oxodecanoyl-CoA + H+ + Nicotinamide adenine dinucleotide - reduced <=> (S)-3-Hydroxydecanoyl-CoA + Nicotinamide adenine dinucleotide  (cytosol)
   Genes: NP_bin_55_GM001360

3. 3-hydroxyacyl-CoA dehydratase (3-hydroxydecanoyl-CoA) (ECOAH4), EC 4.2.1.17, 4.2.1.74
   (S)-3-Hydroxydecanoyl-CoA <=> Trans-Dec-2-enoyl-CoA + H2O  (cytosol)

4. Acetyl-CoA carboxylase (ACCOAC), EC 6.4.1.2
   Acetyl-CoA + ATP + Bicarbonate => ADP + H+ + Malonyl CoA + Phosphate  (cytosol)
   Genes: NP_bin_55_GM000257

5. 3-hydroxyacyl-CoA dehydrogenase (3-oxohexanoyl-CoA) (HACD2), EC 1.1.1.211, 1.1.1.35
   3-Oxohexanoyl-CoA + H+ + Nicotinamide adenine dinucleotide - reduced <=> (S)-3-Hydroxyhexanoyl-CoA + Nicotinamide adenine dinucleotide  (cytosol)
   Genes: NP_bin_55_GM001360

6. 3-hydroxyacyl-CoA dehydratase (3-hydroxyhexanoyl-CoA) (ECOAH2), EC 4.2.1.17, 4.2.1.74
   (S)-3-Hydroxyhexanoyl-CoA <=> H2O + Trans-Hex-2-enoyl-CoA  (cytosol)

7. 3-hydroxyacyl-CoA dehydrogenase (3-oxododecanoyl-CoA) (HACD5), EC 1.1.1.211, 1.1.1.35
   3-Oxododecanoyl-CoA + H+ + Nicotinamide adenine dinucleotide - reduced <=> (S)-3-Hydroxydodecanoyl-CoA + Nicotinamide adenine dinucleotide  (cytosol)
   Genes: NP_bin_55_GM001360

8. 3-hydroxyacyl-CoA dehydratase (3-hydroxydodecanoyl-CoA) (ECOAH5), EC 4.2.1.17, 4.2.1.74
   (S)-3-Hydroxydodecanoyl-CoA <=> Trans-Dodec-2-enoyl-CoA + H2O  (cytosol)

9. 3-hydroxyacyl-CoA dehydrogenase (3-oxotetradecanoyl-CoA) (HACD6), EC 1.1.1.211, 1.1.1.35
   3-Oxotetradecanoyl-CoA + H+ + Nicotinamide adenine dinucleotide - reduced <=> (S)-3-Hydroxytetradecanoyl-CoA + Nicotinamide adenine dinucleotide  (cytosol)
   Genes: NP_bin_55_GM001360

10. 3-hydroxyacyl-CoA dehydratase (3-hydroxytetradecanoyl-CoA) (ECOAH6), EC 4.2.1.17, 4.2.1.74
   (S)-3-Hydroxytetradecanoyl-CoA <=> H2O + Trans-Tetradec-2-enoyl-CoA  (cytosol)

11. Acyl-CoA dehydrogenase (butanoyl-CoA) (ACOAD1f), EC 1.3.3.6, 1.3.8.1, 1.3.8.7, 1.3.99.-, 1.3.99.3
   Butanoyl-CoA + Flavin adenine dinucleotide oxidized => Crotonoyl-CoA + Flavin adenine dinucleotide reduced  (cytosol)

12. Acyl-CoA dehydrogenase (butanoyl-CoA) (ACOAD1fr)
   Crotonoyl-CoA + Flavin adenine dinucleotide reduced => Butanoyl-CoA + Flavin adenine dinucleotide oxidized  (cytosol)
   Genes: NP_bin_55_GM000694 or NP_bin_55_GM000695

13. 3-hydroxyacyl-CoA dehydrogenase (acetoacetyl-CoA) (HACD1), EC 1.1.1.35
   Acetoacetyl-CoA + H+ + Nicotinamide adenine dinucleotide - reduced <=> (S)-3-Hydroxybutanoyl-CoA + Nicotinamide adenine dinucleotide  (cytosol)
   Genes: NP_bin_55_GM001360

14. 3-hydroxyacyl-CoA dehydrogenase (acetoacetyl-CoA) (HACD1i), EC 1.1.1.35
   (S)-3-Hydroxybutanoyl-CoA + Nicotinamide adenine dinucleotide => Acetoacetyl-CoA + H+ + Nicotinamide adenine dinucleotide - reduced  (cytosol)
   Genes: NP_bin_55_GM001360

15. 3-hydroxyacyl-CoA dehydrogenase (3-oxooctanoyl-CoA) (HACD3), EC 1.1.1.211, 1.1.1.35
   3-Oxooctanoyl-CoA + H+ + Nicotinamide adenine dinucleotide - reduced <=> (S)-3-Hydroxyoctanoyl-CoA + Nicotinamide adenine dinucleotide  (cytosol)
   Genes: NP_bin_55_GM001360

16. 3-hydroxyacyl-CoA dehydrogenase (3-oxooctanoyl-CoA) (HACD3i), EC 1.1.1.211, 1.1.1.35
   (S)-3-Hydroxyoctanoyl-CoA + Nicotinamide adenine dinucleotide => 3-Oxooctanoyl-CoA + H+ + Nicotinamide adenine dinucleotide - reduced  (cytosol)

17. 3-hydroxyacyl-CoA dehydrogenase (3-oxohexadecanoyl-CoA) (HACD7), EC 1.1.1.211, 1.1.1.35
   3-Oxohexadecanoyl-CoA + H+ + Nicotinamide adenine dinucleotide - reduced <=> (S)-3-Hydroxyhexadecanoyl-CoA + Nicotinamide adenine dinucleotide  (cytosol)
   Genes: NP_bin_55_GM001360

18. 3-hydroxyacyl-CoA dehydrogenase (3-oxohexadecanoyl-CoA) (HACD7i), EC 1.1.1.211, 1.1.1.35
   (S)-3-Hydroxyhexadecanoyl-CoA + Nicotinamide adenine dinucleotide => 3-Oxohexadecanoyl-CoA + H+ + Nicotinamide adenine dinucleotide - reduced  (cytosol)

19. 3-hydroxyacyl-CoA dehydrogenase (3-oxooctadecanoyl-CoA), peroxisomal (HACD8), EC 1.1.1.35
   3-Oxooctadecanoyl-CoA + H+ + Nicotinamide adenine dinucleotide - reduced <=> (S)-3-Hydroxyoctadecanoyl-CoA + Nicotinamide adenine dinucleotide  (cytosol)
   Genes: NP_bin_55_GM001360

20. 3-hydroxyacyl-CoA dehydrogenase (3-oxooctadecanoyl-CoA) (HACD8i), EC 1.1.1.35
   (S)-3-Hydroxyoctadecanoyl-CoA + Nicotinamide adenine dinucleotide => 3-Oxooctadecanoyl-CoA + H+ + Nicotinamide adenine dinucleotide - reduced  (cytosol)

Genes: NP_bin_55_GM000257, NP_bin_55_GM000694, NP_bin_55_GM000695, NP_bin_55_GM001360